Ether lipid metabolism in Thiocystis violascens (strain ATCC 17096 / DSM 198 / 6111)
Subsystem of Path2Models BMID000000142842, a genome-scale metabolic model of Thiocystis violascens (strain ATCC 17096 / DSM 198 / 6111). It holds 4 reactions and 1 gene.
The model assigns no subsystems; reactions are grouped by the KEGG pathway of their KEGG reaction, so a group may be only a fragment of its pathway. Arrows are two-way because the pipeline did not curate directions.

1. Plasmanylcholine 2-acylhydrolase (MNXR47457_i), EC 3.1.1.4
   1-alkyl-sn-glycero-3-phosphocholine + fatty acid anion <=> 2-acyl-1-alkyl-sn-glycero-3-phosphocholine + H2O  (intracellular)
   Genes: Thivi_1372

2. Acyl-CoA:1-alkyl-sn-glycero-3-phosphocholine O-acyltransferase (MNXR7814_i), EC 2.3.1.23, 2.3.1.63
   1-alkyl-sn-glycero-3-phosphocholine + acyl-CoA <=> CoA + 2-acyl-1-alkyl-sn-glycero-3-phosphocholine  (intracellular)
   Genes: Thivi_1372

3. Plasmenylethanolamine 2-acylhydrolase (MNXR36416_i), EC 3.1.1.4
   1-(alk-1-enyl)-sn-glycero-3-phosphoethanolamine + fatty acid anion <=> 1-(alk-1-enyl)-2-acyl-sn-glycero-3-phosphoethanolamine + H2O  (intracellular)
   Genes: Thivi_1372

4. Acyl-CoA:1-alkenylglycerophosphoethanolamine O-acyltransferase (MNXR26371_i), EC 2.3.1.121
   CoA + 1-(alk-1-enyl)-2-acyl-sn-glycero-3-phosphoethanolamine <=> acyl-CoA + 1-(alk-1-enyl)-sn-glycero-3-phosphoethanolamine  (intracellular)
   Genes: Thivi_1372